AGORA2 Myroides odoratimimus CCUG 3837: Respiration
Organism: Myroides odoratimimus CCUG 3837
9 reactions and 10 genes.
Reactions are grouped by the subsystem they have in other AGORA2 strains.

1. ATP synthase (four protons for one ATP), periplasmatic (ATPS4pp)
   ADP [cytoplasm] + 4 H+ [periplasm] + phosphate [cytoplasm] -> ATP [cytoplasm] + H2O [cytoplasm] + 3 H+ [cytoplasm]

2. cytochrome-c oxidase (2 protons) (CYO1b), EC 1.9.3.1
   2 Ferrocytochrome C + 2 H+ + 0.5 O2 -> 2 Ferricytochrome c + H2O  (cytoplasm)
   Genes: HMPREF9711_RS03515 or HMPREF9711_RS11040 or HMPREF9711_RS12350 or HMPREF9711_RS11095 or HMPREF9711_RS11045 or HMPREF9711_RS11100 or HMPREF9711_RS03525 or HMPREF9711_RS12340 or HMPREF9711_RS12340 or HMPREF9711_RS03530

3. cytochrome-c oxidase (H+/e- = 2), periplasmatic (CYOO3pp)
   2 Ferrocytochrome C [cytoplasm] + 6 H+ [cytoplasm] + 0.5 O2 [cytoplasm] -> 2 Ferricytochrome c [cytoplasm] + H2O [cytoplasm] + 4 H+ [periplasm]

4. cytochrome oxidase bd (ubiquinol-8: 2 protons), periplasmatic (CYTBDpp)
   2 H+ [cytoplasm] + 0.5 O2 [cytoplasm] + Ubiquinol-8 [cytoplasm] -> H2O [cytoplasm] + 2 H+ [periplasm] + Ubiquinone-8 [cytoplasm]

5. NADH dehydrogenase (ubiquinone-8 ) (NADH5), EC 1.6.5.3
   H+ + NADH + Ubiquinone-8 -> NAD+ + Ubiquinol-8  (cytoplasm)
   Genes: HMPREF9711_RS02110

6. NADH dehydrogenase (ubiquinone-8 & 3.5 protons), periplasmatic (NADH6pp)
   4.5 H+ [cytoplasm] + NADH [cytoplasm] + Ubiquinone-8 [cytoplasm] -> 3.5 H+ [periplasm] + NAD+ [cytoplasm] + Ubiquinol-8 [cytoplasm]

7. NADH dehydrogenase (demethylmenaquinone-8 & 0 protons) (NADH9), EC 1.6.5.3
   2-Demethylmenaquinone 8 + H+ + NADH -> 2-Demethylmenaquinol 8 + NAD+  (cytoplasm)
   Genes: HMPREF9711_RS02110

8. cytochrome oxidase bd (menaquinol-8: 2 protons), periplasmatic (CYTBD2pp)
   2 H+ [cytoplasm] + Menaquinol 8 [cytoplasm] + 0.5 O2 [cytoplasm] -> H2O [cytoplasm] + 2 H+ [periplasm] + Menaquinone 8 [cytoplasm]

9. NADH dehydrogenase (menaquinone-8 & 0 protons) (NADH10), EC 1.6.5.3
   H+ + Menaquinone 8 + NADH -> Menaquinol 8 + NAD+  (cytoplasm)
   Genes: HMPREF9711_RS02110

Genes: HMPREF9711_RS03515, HMPREF9711_RS11040, HMPREF9711_RS12350, HMPREF9711_RS11095, HMPREF9711_RS11045, HMPREF9711_RS11100, HMPREF9711_RS03525, HMPREF9711_RS12340, HMPREF9711_RS03530, HMPREF9711_RS02110